One subsystem of YL2 (AGStecher/OMM12-Resource), a genome-scale metabolic model of Bifidobacterium animalis: 15 reactions and 3 genes.

1. AMP aminohydrolase, EC 3.5.4.17, 3.5.4.6
   H+ + H2O + AMP → NH3 + IMP  (cytosol)
   Genes: QQQ90069_1

2. IMP:NAD+ oxidoreductase, EC 1.1.1.205, 1.2.1.14
   H2O + NAD + IMP ⇌ H+ + NADH + XMP  (cytosol)
   Genes: QQQ90422_1

3. Adenosine ribohydrolase, EC 3.2.2.1
   H2O + Adenosine → Adenine + D-Ribose  (cytosol)
   Genes: QQQ90883_1

4. Xanthosine ribohydrolase, EC 3.2.2.1
   H2O + Xanthosine ⇌ D-Ribose + XAN  (cytosol)
   Genes: QQQ90883_1

5. N-D-ribosylpurine ribohydrolase, EC 3.2.2.1
   H2O + Nebularine ⇌ D-Ribose + Purine  (cytosol)
   Genes: QQQ90883_1

6. N-D-ribosylpurine ribohydrolase, EC 3.2.2.1
   H2O + Nebularine ⇌ Purine + beta-D-Ribofuranose  (cytosol)
   Genes: QQQ90883_1

7. Adenosine ribohydrolase, EC 3.2.2.1
   H2O + Adenosine ⇌ Adenine + beta-D-Ribofuranose  (cytosol)
   Genes: QQQ90883_1

8. Guanosine ribohydrolase, EC 3.2.2.1
   H2O + Guanosine ⇌ Guanine + beta-D-Ribofuranose  (cytosol)
   Genes: QQQ90883_1

9. Inosine ribohydrolase, EC 3.2.2.1
   H2O + Inosine ⇌ HYXN + beta-D-Ribofuranose  (cytosol)

10. Xanthosine ribohydrolase, EC 3.2.2.1
   H2O + Xanthosine ⇌ XAN + beta-D-Ribofuranose  (cytosol)
   Genes: QQQ90883_1

11. N-Ribosylnicotinamide ribohydrolase, EC 3.2.2.1
   H2O + N-Ribosylnicotinamide → H+ + D-Ribose + Nicotinamide  (cytosol)
   Genes: QQQ90883_1

12. Guanosine ribohydrolase, EC 3.2.2.1
   H2O + Guanosine → D-Ribose + Guanine  (cytosol)
   Genes: QQQ90883_1

13. Inosine ribohydrolase, EC 3.2.2.1
   H2O + Inosine → D-Ribose + HYXN  (cytosol)

14. 6-thioinosine 5'-monophosphate:NAD+ oxidoreductase, EC 1.1.1.205, 1.2.1.14
   H2O + NAD + 6-Thioinosine 5'-monophosphate ⇌ H+ + NADH + 6-Thioxanthine 5'-monophosphate  (cytosol)
   Genes: QQQ90422_1

15. N-ribosylnicotinamide ribohydrolase, EC 3.2.2.1
   H2O + N-Ribosylnicotinamide → H+ + Nicotinamide + beta-D-Ribofuranose  (cytosol)
   Genes: QQQ90883_1

Genes: QQQ90069_1, QQQ90422_1, QQQ90883_1

Subsystem: adenosine nucleotides degradation I